A KEGG organism pathway
Organism: Scyliorhinus canicula (smaller spotted catshark) (Eukaryotes > Animals > other Vertebrates > Cartilaginous fishes) (part 6 of 10)
Derived from the reference map by orthology, which does not show that the pathway is active here.

Further reactions:
dTDP-glucose <=> dTDP-4-oxo-6-deoxy-D-glucose. dTDP-glucose <=> dTDP-4-oxo-6-deoxy-D-glucose + H2O (R06513, EC 4.2.1.46). Catalysed by dTDP-glucose 4,6-dehydratase: tgds (119977122).
N-Acetyl-alpha-D-galactosamine 1-phosphate <=> UDP-N-acetyl-D-galactosamine. UTP + N-Acetyl-alpha-D-galactosamine 1-phosphate <=> Diphosphate + UDP-N-acetyl-D-galactosamine (R10183, EC 2.7.7.83). Catalysed by UDP-N-acetylglucosamine/UDP-N-acetylgalactosamine diphosphorylase: 119955501, uap1.
Progesterone <=> 11-Deoxycorticosterone. Progesterone + [Reduced NADPH---hemoprotein reductase] + Oxygen <=> 11-Deoxycorticosterone + [Oxidized NADPH---hemoprotein reductase] + H2O (R02213, EC 1.14.14.16). Catalysed by steroid 21-monooxygenase: cyp21a2.
Glycerone <=> Glycerone phosphate. ATP + Glycerone <=> ADP + Glycerone phosphate (R01011, EC 2.7.1.29). Catalysed by triose/dihydroxyacetone kinase / FAD-AMP lyase (cyclizing): tkfc (119971663).
(S)-Malate <=> Pyruvate + CO2. (S)-Malate + NADP+ <=> Pyruvate + CO2 + NADPH + H+ (R00216, EC 1.1.1.40). Catalysed by malate dehydrogenase (oxaloacetate-decarboxylating)(NADP+): me1 (119967232), 119977187.
Phenylpyruvate <=> L-Phenylalanine. L-Phenylalanine + 2-Oxoglutarate <=> Phenylpyruvate + L-Glutamate (R00694, EC 2.6.1.1, 2.6.1.5). Catalysed by tyrosine aminotransferase: tat; aspartate aminotransferase, cytoplasmic: got1; aspartate aminotransferase, mitochondrial: 119971516.
alpha-D-Glucose 6-phosphate <=> D-Glucose 1-phosphate. D-Glucose 1-phosphate <=> alpha-D-Glucose 6-phosphate (R00959, EC 5.4.2.2). Catalysed by phosphoglucomutase: pgm1; phosphoglucomutase / phosphopentomutase: 119962993.
Phosphatidylserine <=> Phosphatidylethanolamine. Phosphatidylserine <=> Phosphatidylethanolamine + CO2 (R02055, EC 4.1.1.65). Catalysed by phosphatidylserine decarboxylase: pisd (119963970).
D-Mannose 6-phosphate <=> 3-Deoxy-D-glycero-D-galacto-non-2-ulopyranosonate 9-phosphate. Phosphoenolpyruvate + D-Mannose 6-phosphate + H2O <=> 3-Deoxy-D-glycero-D-galacto-non-2-ulopyranosonate 9-phosphate + Orthophosphate (R11439, EC 2.5.1.132). Catalysed by sialic acid synthase: nansa.
UDP-glucuronate <=> UDP-D-xylose. UDP-glucuronate <=> UDP-D-xylose + CO2 (R01384, EC 4.1.1.35). Catalysed by UDP-glucuronate decarboxylase: uxs1 (119977386).
N-Acetyl-D-glucosamine <=> N-Acetyl-D-glucosamine 6-phosphate. ATP + N-Acetyl-D-glucosamine <=> ADP + N-Acetyl-D-glucosamine 6-phosphate (R01201, EC 2.7.1.59). Catalysed by N-acetylglucosamine kinase: nagk (119963826).
L-Ornithine <=> Putrescine. L-Ornithine <=> Putrescine + CO2 (R00670, EC 4.1.1.17). Catalysed by ornithine decarboxylase: 119966050.
Sphingosine 1-phosphate <=> Ethanolamine phosphate. Sphingosine 1-phosphate <=> Ethanolamine phosphate + Hexadecenal (R06516, EC 4.1.2.27). Catalysed by sphinganine-1-phosphate aldolase: sgpl1 (119956013).
Lactosylceramide <=> Globotriaosylceramide. UDP-D-galactose + Lactosylceramide <=> UDP + Globotriaosylceramide (R05960, EC 2.4.1.228). Catalysed by lactosylceramide 4-alpha-galactosyltransferase: 119955325.
Lc3Cer <=> Paragloboside. UDP-D-galactose + Lc3Cer <=> UDP + Paragloboside (R05977, EC 2.4.1.275, 2.4.1.-). Catalysed by beta-1,4-galactosyltransferase 1: 119952948, 119969891; beta-1,4-galactosyltransferase 2: b4galt2; beta-1,4-galactosyltransferase 4: b4galt4 (119969177).
L-Fucose 1-phosphate <=> GDP-L-fucose. GTP + L-Fucose 1-phosphate <=> Diphosphate + GDP-L-fucose (R01951, EC 2.7.7.30). Catalysed by fucose-1-phosphate guanylyltransferase: fpgt (119964309).
Hexadecanoic acid <=> Palmitoyl-CoA. ATP + Hexadecanoic acid + CoA <=> AMP + Palmitoyl-CoA + Diphosphate (R01280, EC 6.2.1.3). Catalysed by long-chain-fatty-acid---CoA ligase: acsl4a (119952058), 119965327, 119970675, acsl3a (119976806), acsl5 (119979391); long-chain-fatty-acid---CoA ligase: acsbg2 (119952979), 119962748.
Ubiquinone + NADH + H+ => Ubiquinol + NAD+. Ubiquinone + NADH + H+ + 4 H+ <=> Ubiquinol + NAD+ + 4 H+ (R11945, EC 7.1.1.2). Catalysed by NADH-ubiquinone oxidoreductase chain 1: ND1 (808294); NADH-ubiquinone oxidoreductase chain 3: ND3 (808301); NADH-ubiquinone oxidoreductase chain 4: ND4 (808293); NADH-ubiquinone oxidoreductase chain 4L: ND4L (808298); NADH-ubiquinone oxidoreductase chain 5: ND5 (808303); NADH-ubiquinone oxidoreductase chain 6: ND6 (808302); NADH dehydrogenase (ubiquinone) Fe-S protein 1: ndufs1 (119958686); NADH dehydrogenase (ubiquinone) Fe-S protein 3: ndufs3 (119971922); NADH dehydrogenase (ubiquinone) Fe-S protein 7: ndufs7 (119953735); NADH dehydrogenase (ubiquinone) Fe-S protein 8: 119978637; NADH dehydrogenase (ubiquinone) flavoprotein 2: ndufv2 (119972274).
Ubiquinone + Succinate <=> Ubiquinol + Fumarate (R13223, EC 1.3.5.1). Catalysed by succinate dehydrogenase (ubiquinone) flavoprotein subunit: sdha; succinate dehydrogenase (ubiquinone) iron-sulfur subunit: sdhb.
(Glc)3 (GlcNAc)2 (Man)9 (PP-Dol)1 + Protein asparagine <=> Dolichyl diphosphate + (Glc)3 (GlcNAc)2 (Man)9 (Asn)1. Protein asparagine + G00008 <=> Dolichyl diphosphate + G00009 (R05976, EC 2.4.99.18). Catalysed by dolichyl-diphosphooligosaccharide---protein glycosyltransferase subunit 4: ost4 (119963355); dolichyl-diphosphooligosaccharide---protein glycosyltransferase: stt3a (119954091), stt3b (119965908); dolichyl-diphosphooligosaccharide---protein glycosyltransferase subunit 1 (ribophorin I): rpn1 (119973733); dolichyl-diphosphooligosaccharide---protein glycosyltransferase subunit 2 (ribophorin II): rpn2 (119969617); dolichyl-diphosphooligosaccharide---protein glycosyltransferase subunit DAD1/OST2: 119971439, dad1 (119972583); dolichyl-diphosphooligosaccharide---protein glycosyltransferase subunit DDOST/WBP1: ddost (119979530).
ADP + Orthophosphate <=> ATP + H2O. ATP + H2O <=> ADP + Orthophosphate (R00086, EC 3.6.1.15, 3.6.1.5, 3.6.1.-). Catalysed by adenosinetriphosphatase: 119955701; apyrase: 119955927, entpd3 (119972112); nucleoside-triphosphatase: ntpcr (119967678).
Malonyl-[acyl-carrier protein] + Hexadecanoyl-[acp] <=> 3-Oxostearoyl-[acp]. Hexadecanoyl-[acp] + Malonyl-[acyl-carrier protein] <=> 3-Oxostearoyl-[acp] + Acyl-carrier protein + CO2 (R07762, EC 2.3.1.179, 2.3.1.199). Catalysed by 3-oxoacyl-[acyl-carrier-protein] synthase II: oxsm; elongation of very long chain fatty acids protein 6: 119956069, elovl6 (119963292).
Octanoyl-[acp] <=> Octanoic acid. Octanoyl-[acp] + H2O <=> Acyl-carrier protein + Octanoic acid (R08157, EC 3.1.2.21). Catalysed by medium-chain acyl-[acyl-carrier-protein] hydrolase: olah.
Decanoyl-[acp] <=> Decanoic acid. Decanoyl-[acp] + H2O <=> Acyl-carrier protein + Decanoic acid (R08158, EC 3.1.2.21). Catalysed by medium-chain acyl-[acyl-carrier-protein] hydrolase: olah.
Tetradecanoyl-[acp] <=> Tetradecanoic acid. Tetradecanoyl-[acp] + H2O <=> Acyl-carrier protein + Tetradecanoic acid (R08159, EC 3.1.2.14). Catalysed by fatty acid synthase, animal type: fasn.
Hexadecanoyl-[acp] <=> Hexadecanoic acid. Hexadecanoyl-[acp] + H2O <=> Acyl-carrier protein + Hexadecanoic acid (R01706, EC 2.3.1.85). Catalysed by fatty acid synthase, animal type: fasn.
Hexadecanoic acid <=> Palmitoyl-CoA. Palmitoyl-CoA + H2O <=> CoA + Hexadecanoic acid (R01274, EC 3.1.2.2, 3.1.2.22). Catalysed by acyl-coenzyme A thioesterase 1/2/4: 119957155, 119957159; palmitoyl-protein thioesterase: 119967572, ppt1 (119967578); acyl-coenzyme A thioesterase 7: acot7 (119979742).
Links Retinyl palmitate and Hexadecanoic acid + Retinol. Retinyl palmitate + H2O <=> Retinol + Hexadecanoic acid (R02368, EC 3.1.1.-). Catalysed by patatin-like phospholipase domain-containing protein 4: pnpla4 (119977380).
Retinol <=> Retinal. Retinol + NAD+ <=> Retinal + NADH + H+ (R02124, EC 1.1.1.1, 1.1.1.105). Catalysed by S-(hydroxymethyl)glutathione dehydrogenase / alcohol dehydrogenase: 119963526; all-trans-retinol dehydrogenase (NAD+): sdr16c5b (119972535); dehydrogenase/reductase SDR family member 7C: dhrs7cb (119953667).
Retinal <=> beta-Carotene. beta-Carotene + Oxygen <=> 2 Retinal (R00032, EC 1.13.11.63). Catalysed by beta-carotene 15,15'-dioxygenase: 119971163.
Retinal <=> Retinoate. Retinal + NAD+ + H2O <=> Retinoate + NADH + H+ (R02123, EC 1.2.1.36). Catalysed by retinal dehydrogenase: 119970402, aldh1a2 (119974494), aldh1a3 (119974534).
Retinoate <=> all-trans-4-Hydroxyretinoic acid. Retinoate + [Reduced NADPH---hemoprotein reductase] + Oxygen <=> all-trans-4-Hydroxyretinoic acid + [Oxidized NADPH---hemoprotein reductase] + H2O (R08392, EC 1.14.14.-). Catalysed by cytochrome P450 family 26 subfamily C: 119950984.
Retinal <=> Retinoate. Retinal + Oxygen + H2O <=> Retinoate + Hydrogen peroxide (R02125, EC 1.2.3.1). Catalysed by aldehyde oxidase: 119958476.
Links Retinyl ester and 11-cis-Retinol. Retinyl ester + H2O <=> 11-cis-Retinol + Fatty acid (R08388, EC 3.1.1.64). Catalysed by retinoid isomerohydrolase / lutein isomerase: 119964653.
11-cis-Retinol <=> 11-cis-Retinyl palmitate. Palmitoylphosphatidylcholine + 11-cis-Retinol <=> 11-cis-Retinyl palmitate + 2-Acyl-sn-glycero-3-phosphocholine (R08389, EC 2.3.1.135). Catalysed by phosphatidylcholine-retinol O-acyltransferase: 119963243.
Retinol <=> Retinal. Retinol + NADP+ <=> Retinal + NADPH + H+ (R08379, EC 1.1.1.300, 1.1.1.-). Catalysed by short-chain dehydrogenase/reductase 3: 119979413; dehydrogenase/reductase SDR family member 4: 119974689, 119974992; retinol dehydrogenase 8: 119957174, rdh8a (119957189); retinol dehydrogenase 10: 119972616; retinol dehydrogenase 12: 119955632, rdh12 (119957511), 119966314, si:ch211-107o10.3 (119974519); retinol dehydrogenase 13: 119970123.
Links Retinol and Retinyl ester. Phosphatidylcholine + Retinol <=> 2-Acyl-sn-glycero-3-phosphocholine + Retinyl ester (R08387, EC 2.3.1.135). Catalysed by phosphatidylcholine-retinol O-acyltransferase: 119963243.
CoA <=> Acyl-carrier protein. CoA + Apo-[acyl-carrier protein] <=> Adenosine 3',5'-bisphosphate + Acyl-carrier protein (R01625, EC 2.7.8.-). Catalysed by 4'-phosphopantetheinyl transferase: aasdhppt (119977079).
Pantetheine 4'-phosphate <=> Dephospho-CoA. Dephospho-CoA + H2O <=> Pantetheine 4'-phosphate + AMP (R03036, EC 3.6.1.9). Catalysed by ectonucleotide pyrophosphatase/phosphodiesterase family member 1/3: 119967378.
Acetyl-CoA <=> Malonyl-CoA. Malonyl-CoA <=> Acetyl-CoA + CO2 (R00233, EC 4.1.1.9). Catalysed by malonyl-CoA decarboxylase: mlycd (119971151).
Malonyl-CoA <=> Very-long-chain 3-oxoacyl-CoA. Very-long-chain acyl-CoA + Malonyl-CoA <=> Very-long-chain 3-oxoacyl-CoA + CO2 + CoA (R10825, EC 2.3.1.199). Catalysed by elongation of very long chain fatty acids protein 6: 119956069, elovl6; elongation of very long chain fatty acids protein 2: elovl2 (119966012); elongation of very long chain fatty acids protein 5: 119956155, elovl5 (119967649); elongation of very long chain fatty acids protein 4: elovl8b (119964517), elovl4a (119967152); elongation of very long chain fatty acids protein 7: elovl7a (119962834).
Acetoacetyl-CoA <=> Acetoacetate. ATP + Acetoacetate + CoA <=> AMP + Diphosphate + Acetoacetyl-CoA (R01357, EC 6.2.1.16). Catalysed by acetoacetyl-CoA synthetase: aacs (119962306).
Cholesterol <=> Cholesterol sulfate. Cholesterol + Sulfate <=> Cholesterol sulfate + H2O (R08941, EC 3.1.6.2). Catalysed by steryl-sulfatase: 119977124.
Cholesterol <=> 7-Dehydrocholesterol. Cholesterol + Oxygen + NADH + H+ <=> 7-Dehydrocholesterol + NAD+ + 2 H2O (R11007, EC 1.14.19.21). Catalysed by cholesterol 7-desaturase: zgc:92275 (119955843).
Cholesterol <=> 7-Dehydrocholesterol. Cholesterol + Oxygen + NADPH + H+ <=> 7-Dehydrocholesterol + NADP+ + 2 H2O (R11008, EC 1.14.19.21). Catalysed by cholesterol 7-desaturase: zgc:92275.
Episterol <=> 5,7,24(28)-Ergostatrienol. Episterol + 2 Ferrocytochrome b5 + Oxygen + 2 H+ <=> 5,7,24(28)-Ergostatrienol + 2 Ferricytochrome b5 + 2 H2O (R07505). Catalysed by Delta7-sterol 5-desaturase: sc5d.
24-Methylenecholesterol <=> 24-epi-Campesterol. 24-Methylenecholesterol + NADPH + H+ <=> 24-epi-Campesterol + NADP+ (R11096, EC 1.3.1.-). Catalysed by Delta24-sterol reductase: dhcr24.
Carnosine <=> beta-Alanyl-N(pi)-methyl-L-histidine. S-Adenosyl-L-methionine + Carnosine <=> S-Adenosyl-L-homocysteine + beta-Alanyl-N(pi)-methyl-L-histidine (R02144, EC 2.1.1.22). Catalysed by carnosine N-methyltransferase: carnmt1 (119970395).
beta-Alanine <=> Carnosine. Carnosine + H2O <=> beta-Alanine + L-Histidine (R01166, EC 3.4.13.18). Catalysed by cytosolic nonspecific dipeptidase: 119972741, 119972742, 119972828.
3-Oxopropanoate <=> beta-Alanine. beta-Alanine + 2-Oxoglutarate <=> 3-Oxopropanoate + L-Glutamate (R00908, EC 2.6.1.19). Catalysed by 4-aminobutyrate aminotransferase / (S)-3-amino-2-methylpropionate transaminase: abat.
Propanoyl-CoA <=> (S)-Methylmalonyl-CoA. (S)-Methylmalonyl-CoA <=> Propanoyl-CoA + CO2 (R00923, EC 4.1.1.-). Catalysed by ethylmalonyl-CoA/methylmalonyl-CoA decarboxylase: echdc1 (119967356).
Methylmalonate <=> (R)-Methylmalonyl-CoA. Methylmalonate + CoA + ATP <=> (R)-Methylmalonyl-CoA + AMP + Diphosphate (R03383, EC 6.2.1.-). Catalysed by malonyl-CoA/methylmalonyl-CoA synthetase: acsf3 (119971049).
Propanoyl-CoA <=> 2-Methylacetoacetyl-CoA. Propanoyl-CoA + Acetyl-CoA <=> CoA + 2-Methylacetoacetyl-CoA (R00927, EC 2.3.1.16). Catalysed by acetyl-CoA acyltransferase 2: acaa2; acetyl-CoA acyltransferase: hadhb; acetyl-CoA acyltransferase 1: acaa1.
Propanoyl-CoA <=> Enzyme N6-(S-propyldihydrolipoyl)lysine. Propanoyl-CoA + Enzyme N6-(dihydrolipoyl)lysine <=> CoA + Enzyme N6-(S-propyldihydrolipoyl)lysine (R10998, EC 2.3.1.168). Catalysed by 2-oxoisovalerate dehydrogenase E2 component (dihydrolipoyl transacylase): dbt.
L-Glutamate <=> L-Glutamine. L-Glutamine + H2O <=> L-Glutamate + Ammonia (R00256, EC 3.5.1.2, 6.3.5.5). Catalysed by glutaminase: 119958192, glsb (119961799); carbamoyl-phosphate synthase / aspartate carbamoyltransferase / dihydroorotase: cad.
2-Oxoglutaramate <=> 2-Oxoglutarate. 2-Oxoglutaramate + H2O <=> 2-Oxoglutarate + Ammonia (R00269, EC 3.5.1.3). Catalysed by omega-amidase: 119968854.
2-Oxoglutarate <=> L-Glutamate. L-Glutamate + NAD+ + H2O <=> 2-Oxoglutarate + Ammonia + NADH + H+ (R00243, EC 1.4.1.3). Catalysed by glutamate dehydrogenase (NAD(P)+): 119956001.
Glycine + 2-Oxoglutarate <=> Glyoxylate + L-Glutamate. Glycine + H2O + Oxygen <=> Glyoxylate + Ammonia + Hydrogen peroxide (R00366, EC 1.4.3.3). Catalysed by D-amino-acid oxidase: 119977753.
Glyoxylate <=> (4R)-4-Hydroxy-2-oxoglutarate. (4R)-4-Hydroxy-2-oxoglutarate <=> Pyruvate + Glyoxylate (R00471, EC 4.1.3.16). Catalysed by 4-hydroxy-2-oxoglutarate aldolase: hoga1 (119979761).
(4R)-4-Hydroxy-2-oxoglutarate <=> L-erythro-4-Hydroxyglutamate. L-erythro-4-Hydroxyglutamate + 2-Oxoglutarate <=> (4R)-4-Hydroxy-2-oxoglutarate + L-Glutamate (R05052, EC 2.6.1.1). Catalysed by aspartate aminotransferase, cytoplasmic: got1; aspartate aminotransferase, mitochondrial: 119971516.
L-Serine + Glyoxylate <=> Glycine + Hydroxypyruvate. L-Serine + Pyruvate <=> Hydroxypyruvate + L-Alanine (R00585, EC 2.6.1.51). Catalysed by alanine-glyoxylate transaminase / serine-glyoxylate transaminase / serine-pyruvate transaminase: agxta.
Pyridoxine <=> Pyridoxine phosphate. ATP + Pyridoxine <=> ADP + Pyridoxine phosphate (R01909, EC 2.7.1.35). Catalysed by pyridoxine kinase: pdxka (119968626).
Pyridoxine <=> Pyridoxine phosphate. Pyridoxine + Orthophosphate <=> Pyridoxine phosphate + H2O (R01911, EC 3.1.3.74). Catalysed by pyridoxal phosphatase: 119976493; pyridoxal phosphate phosphatase PHOSPHO2: phospho2 (119961917).
Hydroxypyruvate <=> 2-Hydroxy-3-oxopropanoate (R01394, EC 5.3.1.22). Catalysed by hydroxypyruvate isomerase: hyi (119964461).
Glycine <=> L-2-Amino-3-oxobutanoic acid. Acetyl-CoA + Glycine <=> CoA + L-2-Amino-3-oxobutanoic acid (R00371, EC 2.3.1.29). Catalysed by glycine C-acetyltransferase: gcat (119956400).
Glycine <=> L-Threonine. L-Threonine <=> Glycine + Acetaldehyde (R00751, EC 4.1.2.48). Catalysed by threonine aldolase: tha1 (119953708).
L-Threonine <=> L-2-Amino-3-oxobutanoic acid. L-Threonine + NAD+ <=> L-2-Amino-3-oxobutanoic acid + NADH + H+ (R01465, EC 1.1.1.103). Catalysed by threonine 3-dehydrogenase: tdh (119967437).
L-Aspartate <=> N-Acetyl-L-aspartate. Acetyl-CoA + L-Aspartate <=> CoA + N-Acetyl-L-aspartate (R00487, EC 2.3.1.17). Catalysed by aspartate N-acetyltransferase: aspnat (119970760).
L-Aspartate <=> N-Acetyl-L-aspartate. N-Acetyl-L-aspartate + H2O <=> Acetate + L-Aspartate (R00488, EC 3.5.1.15). Catalysed by aspartoacylase: aspa (119975015).
D-Aspartate <=> Oxaloacetate. D-Aspartate + H2O + Oxygen <=> Oxaloacetate + Ammonia + Hydrogen peroxide (R00359, EC 1.4.3.1). Catalysed by D-aspartate oxidase: ddo (119967099).
Acetate <=> Acetyl adenylate. ATP + Acetate <=> Diphosphate + Acetyl adenylate (R00316, EC 6.2.1.1). Catalysed by acetyl-CoA synthetase: 119951027, acss2, acss1, acss2l.
Acetyl adenylate <=> Acetyl-CoA. Acetyl adenylate + CoA <=> AMP + Acetyl-CoA (R00236, EC 6.2.1.1). Catalysed by acetyl-CoA synthetase: 119951027, acss2, acss1, acss2l.
Acetaldehyde <=> Acetate. Acetaldehyde + NAD+ + H2O <=> Acetate + NADH + H+ (R00710, EC 1.2.1.3). Catalysed by aldehyde dehydrogenase family 9 member A1: 119964866; aldehyde dehydrogenase family 7 member A1: aldh7a1.
Acetyl phosphate <=> Acetate. Acetyl phosphate + H2O <=> Acetate + Orthophosphate (R00317, EC 3.6.1.7). Catalysed by acylphosphatase: acyp2 (119972746).
Pyruvate <=> Acetyl-CoA. Pyruvate + CoA + NAD+ <=> Acetyl-CoA + CO2 + NADH + H+ (R00209, EC 1.2.1.104). Catalysed by pyruvate dehydrogenase E1 component subunit alpha: 119969208; pyruvate dehydrogenase E1 component subunit beta: pdhb (119973058); dihydrolipoyl dehydrogenase: dld; pyruvate dehydrogenase E2 component (dihydrolipoyllysine-residue acetyltransferase): dlat (119953938).
Pyruvate <=> (S)-Lactate. (S)-Lactate + NAD+ <=> Pyruvate + NADH + H+ (R00703, EC 1.1.1.27). Catalysed by L-lactate dehydrogenase: ldhbb (119971687), 119971980, 119973280.
Pyruvate <=> L-Cysteine. L-Cysteine + H2O <=> Hydrogen sulfide + Pyruvate + Ammonia (R00782, EC 4.4.1.1). Catalysed by cystathionine gamma-lyase: 119964646.
L-Cystine <=> Thiocysteine. L-Cystine + H2O <=> Pyruvate + Ammonia + Thiocysteine (R02408, EC 4.4.1.1). Catalysed by cystathionine gamma-lyase: 119964646.
L-Cysteate <=> 3-Sulfopyruvate. L-Cysteate + 2-Oxoglutarate <=> 3-Sulfopyruvate + L-Glutamate (R02433, EC 2.6.1.1). Catalysed by aspartate aminotransferase, cytoplasmic: got1; aspartate aminotransferase, mitochondrial: 119971516.
Pyruvate <=> Mercaptopyruvate. Mercaptopyruvate + Thioredoxin <=> Hydrogen sulfide + Pyruvate + Thioredoxin disulfide (R03105, EC 2.8.1.2). Catalysed by thiosulfate/3-mercaptopyruvate sulfurtransferase: mpst (119956321).
Mercaptopyruvate <=> L-Cysteine. L-Cysteine + 2-Oxoglutarate <=> Mercaptopyruvate + L-Glutamate (R00895, EC 2.6.1.3). Catalysed by cysteine transaminase: cisd1 (119950664), 119965223.
3-Sulfinylpyruvate <=> 3-Sulfino-L-alanine. 3-Sulfino-L-alanine + 2-Oxoglutarate <=> 3-Sulfinylpyruvate + L-Glutamate (R02619, EC 2.6.1.1). Catalysed by aspartate aminotransferase, cytoplasmic: got1; aspartate aminotransferase, mitochondrial: 119971516.
L-Cysteine + [Enzyme]-cysteine <=> [Enzyme]-S-sulfanylcysteine. [Enzyme]-cysteine + L-Cysteine <=> [Enzyme]-S-sulfanylcysteine + L-Alanine (R07460, EC 2.8.1.7). Catalysed by cysteine desulfurase: nfs1 (119969713).
3-Sulfino-L-alanine <=> Hypotaurine. 3-Sulfino-L-alanine <=> Hypotaurine + CO2 (R02466, EC 4.1.1.15). Catalysed by glutamate decarboxylase: 119961926, gad3, gad2.
Taurine <=> L-Cysteate. L-Cysteate <=> Taurine + CO2 (R01682, EC 4.1.1.15). Catalysed by glutamate decarboxylase: 119961926, gad3, gad2.
Mercaptopyruvate <=> L-Cysteine. L-Cysteine + 2-Oxoglutarate <=> Mercaptopyruvate + Glutamate (R00896, EC 2.6.1.1). Catalysed by aspartate aminotransferase, cytoplasmic: got1; aspartate aminotransferase, mitochondrial: 119971516.
Phosphoenolpyruvate <=> Pyruvate. Nucleoside triphosphate + Pyruvate <=> NDP + Phosphoenolpyruvate (R02320, EC 2.7.1.40). Catalysed by pyruvate kinase: pkma.
2-Oxoglutarate <=> Succinyl-CoA. 2-Oxoglutarate + CoA + NAD+ <=> Succinyl-CoA + CO2 + NADH + H+ (R08549, EC 1.2.1.105). Catalysed by 2-oxoglutarate dehydrogenase E1 component: ogdhl, 119957552; dihydrolipoyl dehydrogenase: dld; 2-oxoglutarate dehydrogenase E2 component (dihydrolipoamide succinyltransferase): dlst.
D-Glutamate <=> D-Glutamine. D-Glutamine + H2O <=> D-Glutamate + Ammonia (R01579, EC 3.5.1.2). Catalysed by glutaminase: 119958192, glsb.
D-Glutamate <=> 5-Oxo-D-proline. D-Glutamate <=> 5-Oxo-D-proline + H2O (R01583, EC 4.2.1.48). Catalysed by D-glutamate cyclase: dglucy (119950705).
trans,trans-Farnesyl diphosphate <=> Squalene. 2 trans,trans-Farnesyl diphosphate + NADPH + H+ <=> Squalene + 2 Diphosphate + NADP+ (R06223, EC 2.5.1.21). Catalysed by farnesyl-diphosphate farnesyltransferase: fdft1.
Lanosterol <=> 4,4-Dimethyl-5alpha-cholesta-8,14,24-trien-3beta-ol. Lanosterol + 6 Reduced ferredoxin + 6 H+ + 3 Oxygen <=> 4,4-Dimethyl-5alpha-cholesta-8,14,24-trien-3beta-ol + Formate + 6 Oxidized ferredoxin + 4 H2O (R12323, EC 1.14.15.36). Catalysed by sterol 14alpha-demethylase: cyp51a1.
Zymosterol <=> 5alpha-Cholesta-7,24-dien-3beta-ol (R04804, EC 5.3.3.5). Catalysed by cholestenol Delta-isomerase: ebp.
Desmosterol <=> Cholesterol. Cholesterol + NADP+ <=> Desmosterol + H+ + NADPH (R01457, EC 1.3.1.72). Catalysed by Delta24-sterol reductase: dhcr24.
7-Dehydrodesmosterol <=> 7-Dehydrocholesterol. 7-Dehydrodesmosterol + NADPH + H+ <=> 7-Dehydrocholesterol + NADP+ (R07507, EC 1.3.1.72). Catalysed by Delta24-sterol reductase: dhcr24.
Lathosterol <=> 5alpha-Cholesta-7,24-dien-3beta-ol. Lathosterol + NADP+ <=> 5alpha-Cholesta-7,24-dien-3beta-ol + NADPH + H+ (R05703, EC 1.3.1.72). Catalysed by Delta24-sterol reductase: dhcr24.
2-Methylpropanoyl-CoA <=> 2-Methylprop-2-enoyl-CoA. 2-Methylpropanoyl-CoA + Acceptor <=> 2-Methylprop-2-enoyl-CoA + Reduced acceptor (R02661, EC 1.3.8.1, 1.3.8.5, 1.3.8.7). Catalysed by butyryl-CoA dehydrogenase: acads; acyl-CoA dehydrogenase: acadm; short-chain 2-methylacyl-CoA dehydrogenase: acadsb.
2-Methylprop-2-enoyl-CoA <=> (S)-3-Hydroxyisobutyryl-CoA. 2-Methylprop-2-enoyl-CoA + H2O <=> (S)-3-Hydroxyisobutyryl-CoA (R04224, EC 4.2.1.17). Catalysed by enoyl-CoA hydratase: echs1; enoyl-CoA hydratase / long-chain 3-hydroxyacyl-CoA dehydrogenase: 119967472.
(S)-3-Hydroxyisobutyryl-CoA <=> (S)-3-Hydroxyisobutyrate. (S)-3-Hydroxyisobutyryl-CoA + H2O <=> CoA + (S)-3-Hydroxyisobutyrate (R05064, EC 3.1.2.4). Catalysed by 3-hydroxyisobutyryl-CoA hydrolase: hibch.
(S)-3-Hydroxyisobutyrate <=> (S)-Methylmalonate semialdehyde. (S)-3-Hydroxyisobutyrate + NAD+ <=> (S)-Methylmalonate semialdehyde + NADH + H+ (R05066, EC 1.1.1.31). Catalysed by 3-hydroxyisobutyrate dehydrogenase: 119966077.
(S)-Methylmalonate semialdehyde <=> Propanoyl-CoA. (S)-Methylmalonate semialdehyde + CoA + NAD+ <=> Propanoyl-CoA + CO2 + NADH + H+ (R00935, EC 1.2.1.27). Catalysed by malonate-semialdehyde dehydrogenase (acetylating) / methylmalonate-semialdehyde dehydrogenase: aldh6a1.
(S)-Methylmalonate semialdehyde <=> Methylmalonate. (S)-Methylmalonate semialdehyde + NAD+ + H2O <=> Methylmalonate + NADH + H+ (R03869, EC 1.2.1.3). Catalysed by aldehyde dehydrogenase family 9 member A1: 119964866; aldehyde dehydrogenase family 7 member A1: aldh7a1.
(S)-Methylmalonate semialdehyde <=> Methylmalonate. Methylmalonate + Hydrogen peroxide <=> (S)-Methylmalonate semialdehyde + Oxygen + H2O (R03871, EC 1.2.3.1). Catalysed by aldehyde oxidase: 119958476.
(S)-Methylmalonate semialdehyde <=> L-3-Aminoisobutanoate. L-3-Aminoisobutanoate + 2-Oxoglutarate <=> (S)-Methylmalonate semialdehyde + L-Glutamate (R04188, EC 2.6.1.22). Catalysed by 4-aminobutyrate aminotransferase / (S)-3-amino-2-methylpropionate transaminase: abat.
2-Methylpropanoyl-CoA <=> [Dihydrolipoyllysine-residue (2-methylpropanoyl)transferase] S-(2-methylpropanoyl)dihydrolipoyllysine. 2-Methylpropanoyl-CoA + Enzyme N6-(dihydrolipoyl)lysine <=> CoA + [Dihydrolipoyllysine-residue (2-methylpropanoyl)transferase] S-(2-methylpropanoyl)dihydrolipoyllysine (R02662, EC 2.3.1.168). Catalysed by 2-oxoisovalerate dehydrogenase E2 component (dihydrolipoyl transacylase): dbt.
(9Z,12Z,15Z)-Octadecatrienoic acid <=> Phosphatidylcholine. Phosphatidylcholine + H2O <=> 1-Acyl-sn-glycero-3-phosphocholine + (9Z,12Z,15Z)-Octadecatrienoic acid (R07859, EC 3.1.1.4). Catalysed by secretory phospholipase A2: pla2g12a (119951338), 119957827, 119957946, 119957997, 119958856; phospholipase B1, membrane-associated: 119962357, plb1 (119967048); cytosolic phospholipase A2: 119956118, 119964711; calcium-independent phospholipase A2: pla2g6 (119956340).
Phosphatidylcholine <=> Phosphatidylserine. Phosphatidylcholine + L-Serine <=> Phosphatidylserine + Choline (R07377). Catalysed by phosphatidylserine synthase 1: ptdss1b (119972383).
Phenylpyruvate <=> 2-Hydroxyphenylacetate. Phenylpyruvate + Oxygen <=> 2-Hydroxyphenylacetate + CO2 (R01372, EC 1.13.11.27). Catalysed by 4-hydroxyphenylpyruvate dioxygenase: hpda.
Phenylpyruvate <=> 2-Hydroxy-3-phenylpropenoate (R01378, EC 5.3.2.1). Catalysed by phenylpyruvate tautomerase: mif (119964179).
3-Fumarylpyruvate <=> Fumarate + Pyruvate. 3-Fumarylpyruvate + H2O <=> Fumarate + Pyruvate (R01085, EC 3.7.1.5). Catalysed by acylpyruvate hydrolase: fahd1 (119978972).
Gentisate aldehyde <=> 2,5-Dihydroxybenzoate. 2,5-Dihydroxybenzoate + Hydrogen peroxide <=> Gentisate aldehyde + Oxygen + H2O (R02657, EC 1.2.3.1). Catalysed by aldehyde oxidase: 119958476.
L-Phenylalanine <=> Phenethylamine. L-Phenylalanine <=> Phenethylamine + CO2 (R00699, EC 4.1.1.28). Catalysed by aromatic-L-amino-acid/L-tryptophan decarboxylase: 119966288, 119966290.
L-Phenylalanine <=> L-Tyrosine. Tetrahydrobiopterin + L-Phenylalanine + Oxygen <=> Dihydrobiopterin + L-Tyrosine + H2O (R01795, EC 1.14.16.1). Catalysed by phenylalanine-4-hydroxylase: pah (119955189).
3-(4-Hydroxyphenyl)pyruvate <=> 2-Hydroxy-3-(4-hydroxyphenyl)propenoate (R03342, EC 5.3.2.1). Catalysed by phenylpyruvate tautomerase: mif.
4-Coumaryl alcohol <=> p-Hydroxyphenyl lignin (R04007, EC 1.11.1.7). Catalysed by peroxiredoxin 6: 119951436, prdx6 (119964891).
Coniferyl alcohol <=> Guaiacyl lignin (R02596, EC 1.11.1.7). Catalysed by peroxiredoxin 6: 119951436, prdx6.
Sinapyl alcohol <=> Syringyl lignin (R03919, EC 1.11.1.7). Catalysed by peroxiredoxin 6: 119951436, prdx6.
cis-Aconitate <=> Itaconate. cis-Aconitate <=> Itaconate + CO2 (R02243, EC 4.1.1.6). Catalysed by aconitate decarboxylase: irg1l (119952057).
3-Phospho-D-glyceroyl phosphate <=> 2,3-Bisphospho-D-glycerate (R01662, EC 5.4.2.4). Catalysed by bisphosphoglycerate/phosphoglycerate mutase: bpgm.
2,3-Bisphospho-D-glycerate <=> 3-Phospho-D-glycerate. 2,3-Bisphospho-D-glycerate + Protein histidine <=> 3-Phospho-D-glycerate + Protein N(tau)-phospho-L-histidine (R01516, EC 5.4.2.11). Catalysed by bisphosphoglycerate/phosphoglycerate mutase: bpgm.
2,3-Bisphospho-D-glycerate <=> 2-Phospho-D-glycerate. 2,3-Bisphospho-D-glycerate + H2O <=> 2-Phospho-D-glycerate + Orthophosphate (R09532, EC 3.1.3.80). Catalysed by multiple inositol-polyphosphate phosphatase / 2,3-bisphosphoglycerate 3-phosphatase: minpp1b (119950899).
D-Ribulose 5-phosphate <=> D-Ribulose. ATP + D-Ribulose <=> ADP + D-Ribulose 5-phosphate (R01526, EC 2.7.1.47). Catalysed by D-ribulokinase: fggy (119964623).
GTP <=> GMP. GTP + H2O <=> GMP + Diphosphate (R00426, EC 3.6.1.9). Catalysed by ectonucleotide pyrophosphatase/phosphodiesterase family member 1/3: 119967378.
GMP <=> GDP. GDP + H2O <=> GMP + Orthophosphate (R00328, EC 3.6.1.5, 3.6.1.6). Catalysed by apyrase: 119955927, entpd3; ectonucleoside triphosphate diphosphohydrolase 5/6: entpd5a (119951003), entpd6 (119970354); soluble calcium-activated nucleotidase 1: cant1a (119953262); ectonucleoside triphosphate diphosphohydrolase 4: entpd4 (119957401).
GDP <=> GTP. GTP + H2O <=> GDP + Orthophosphate (R00335, EC 3.6.1.5). Catalysed by apyrase: 119955927, entpd3.
Guanosine 3'-diphosphate 5'-triphosphate <=> Guanosine 3',5'-bis(diphosphate). Guanosine 3'-diphosphate 5'-triphosphate + H2O <=> Guanosine 3',5'-bis(diphosphate) + Orthophosphate (R03409, EC 3.6.1.11). Catalysed by exopolyphosphatase: prune1 (119958626).
GDP <=> GTP. GTP + Pyruvate <=> GDP + Phosphoenolpyruvate (R00430, EC 2.7.1.40). Catalysed by pyruvate kinase: pkma.
GTP <=> 3',5'-Cyclic GMP. GTP <=> 3',5'-Cyclic GMP + Diphosphate (R00434, EC 4.6.1.1, 4.6.1.2). Catalysed by guanylate cyclase, other: 119965012; adenylate cyclase 1: 119966299; adenylate cyclase 5: adcy5 (119962155); adenylate cyclase 8: adcy8 (119972477), 119976849; adenylate cyclase 9: adcy9b (119978067); guanylate cyclase soluble subunit alpha: gucy1a2 (119977268); heat-stable enterotoxin receptor: 119956642; guanylate cyclase 2F: 119951674, gucy2f (119977206); atrial natriuretic peptide receptor 1: 119958618; atrial natriuretic peptide receptor 2: npr2 (119962751), 119964113, 119970106.
3',5'-Cyclic GMP <=> GMP. 3',5'-Cyclic GMP + H2O <=> GMP (R01234, EC 3.1.4.17, 3.1.4.35). Catalysed by rod cGMP-specific 3',5'-cyclic phosphodiesterase subunit alpha: pde6a (119965173); cGMP-inhibited 3',5'-cyclic phosphodiesterase B: pde3b (119971861); dual 3',5'-cyclic-AMP and -GMP phosphodiesterase 11: 119961865, pde11al (119966055); calcium/calmodulin-dependent 3',5'-cyclic nucleotide phosphodiesterase: pde1a (119961841), 119972695; rod cGMP-specific 3',5'-cyclic phosphodiesterase subunit beta: 119963462; cone cGMP-specific 3',5'-cyclic phosphodiesterase subunit alpha': pde6c (119950913); retinal rod rhodopsin-sensitive cGMP 3',5'-cyclic phosphodiesterase subunit delta: pde6d (119975901); retinal rod rhodopsin-sensitive cGMP 3',5'-cyclic phosphodiesterase subunit gamma: pde6gb (119953460); retinal cone rhodopsin-sensitive cGMP 3',5'-cyclic phosphodiesterase subunit gamma: 119956615; high affinity cGMP-specific 3',5'-cyclic phosphodiesterase 9: 119962123; cGMP-specific 3',5'-cyclic phosphodiesterase: pde5ab (119963160); cGMP-dependent 3',5'-cyclic phosphodiesterase: pde2a (119977213); cAMP and cAMP-inhibited cGMP 3',5'-cyclic phosphodiesterase 10: pde10a (119972283); cGMP-inhibited 3',5'-cyclic phosphodiesterase A: pde3a (119973290).
Guanine <=> GMP. GMP + Diphosphate <=> Guanine + 5-Phospho-alpha-D-ribose 1-diphosphate (R01229, EC 2.4.2.8). Catalysed by hypoxanthine phosphoribosyltransferase: hprt1 (119951957), hprt1l (119971092), 119977758.
Xanthine <=> Xanthosine 5'-phosphate. Xanthosine 5'-phosphate + Diphosphate <=> Xanthine + 5-Phospho-alpha-D-ribose 1-diphosphate (R02142, EC 2.4.2.8). Catalysed by hypoxanthine phosphoribosyltransferase: hprt1, hprt1l, 119977758.
Xanthosine 5'-phosphate <=> Xanthosine. Xanthosine 5'-phosphate + H2O <=> Xanthosine + Orthophosphate (R02719, EC 3.1.3.5). Catalysed by 5'-nucleotidase: nt5c2a, 119957314; 5'-nucleotidase: 119969319.
Xanthosine <=> Xanthine. Xanthosine + Orthophosphate <=> Xanthine + alpha-D-Ribose 1-phosphate (R02297, EC 2.4.2.1). Catalysed by purine-nucleoside phosphorylase: pnp4a, pnp6.
1,7-Dimethylxanthine <=> 5-Acetylamino-6-formylamino-3-methyluracil (R07940, EC 2.3.1.5). Catalysed by arylamine N-acetyltransferase: 119950900.
1,7-Dimethylxanthine <=> 1,7-Dimethyluric acid. 1,7-Dimethylxanthine + Oxygen + H2O <=> 1,7-Dimethyluric acid + Hydrogen peroxide (R07977, EC 1.17.3.2). Catalysed by xanthine dehydrogenase/oxidase: xdh, 119970555.
dGTP <=> dGMP. dGTP + H2O <=> dGMP + Diphosphate (R01855, EC 3.6.1.-). Catalysed by XTP/dITP diphosphohydrolase: itpa (119964879).
Deoxyguanosine <=> dGMP. dGMP + H2O <=> Deoxyguanosine + Orthophosphate (R01968, EC 3.1.3.5, 3.1.3.89). Catalysed by 5'-nucleotidase: nt5c2a, 119957314; 5'-deoxynucleotidase: hddc2 (119967342); 5'-nucleotidase: 119969319.
Deoxyguanosine <=> Guanine. Deoxyguanosine + Orthophosphate <=> Guanine + 2-Deoxy-D-ribose 1-phosphate (R01969, EC 2.4.2.1). Catalysed by purine-nucleoside phosphorylase: pnp4a, pnp6.

The pathway described above: Metabolic pathways - Scyliorhinus canicula (smaller spotted catshark)
KEGG pathway scau01100
